Cardiolipin Biosynthesis CL(a-13:0/14:0/21:0/22:0) (SMP0675304)

Organism: Rattus norvegicus
Category: Metabolite Pathway / Metabolic
Propagated by homology from SMP0230663

Summary:
Cardiolipin (CL) is an important component of the inner mitochondrial membrane where it constitutes about 20% of the total lipid composition. It is essential for the optimal function of numerous enzymes that are involved in mitochondrial energy metabolism (Wikipedia). Cardiolipin biosynthesis occurs mainly in the mitochondria, but there also exists an alternative synthesis route for CDP-diacylglycerol that takes place in the endoplasmic reticulum. This second route may supplement this pathway. All membrane-localized enzymes are coloured dark green in the image. First, dihydroxyacetone phosphate (or glycerone phosphate) from glycolysis is used by the cytosolic enzyme glycerol-3-phosphate dehydrogenase [NAD(+)] to synthesize sn-glycerol 3-phosphate. Second, the mitochondrial outer membrane enzyme glycerol-3-phosphate acyltransferase esterifies an acyl-group to the sn-1 position of sn-glycerol 3-phosphate to form 1-acyl-sn-glycerol 3-phosphate (lysophosphatidic acid or LPA). Third, the enzyme 1-acyl-sn-glycerol-3-phosphate acyltransferase converts LPA into phosphatidic acid (PA or 1,2-diacyl-sn-glycerol 3-phosphate) by esterifying an acyl-group to the sn-2 position of the glycerol backbone. PA is then transferred to the inner mitochondrial membrane to continue cardiolipin synthesis. Fourth, magnesium-dependent phosphatidate cytidylyltransferase catalyzes the conversion of PA into CDP-diacylglycerol. Fifth, CDP-diacylglycerol--glycerol-3-phosphate 3-phosphatidyltransferase synthesizes phosphatidylglycerophosphate (PGP). Sixth, phosphatidylglycerophosphatase and protein-tyrosine phosphatase dephosphorylates PGP to form phosphatidylglycerol (PG). Last, cardiolipin synthase catalyzes the synthesis of cardiolipin by transferring a phosphatidyl group from a second CDP-diacylglycerol to PG. It requires a divalent metal cation cofactor.

References:
PMID 15057822, PMID 22673903, PMID 15489334, PMID 15632090